Acarbose and validamycin biosynthesis - Yersinia pseudotuberculosis PA3606
KEGG pathway ypf00525
Organism: Yersinia pseudotuberculosis PA3606 (Prokaryotes > Bacteria > Enterobacteria > Yersinia)
The steps and any description are KEGG's general ones. This genome's genes are matched to them by orthology.
Class: Metabolism > Biosynthesis of other secondary metabolites

## Reactions
* D-Glucose 1-phosphate => dTDP-glucose. dTTP + D-Glucose 1-phosphate <=> Diphosphate + dTDP-glucose (R02328, EC 2.7.7.24). Catalysed by glucose-1-phosphate thymidylyltransferase: rfbA (BZ19_3631).
* dTDP-glucose => dTDP-4-oxo-6-deoxy-D-glucose. dTDP-glucose <=> dTDP-4-oxo-6-deoxy-D-glucose + H2O (R06513, EC 4.2.1.46). Catalysed by dTDP-glucose 4,6-dehydratase: rfbB (BZ19_3630).

## Compounds on the reference map, across all species
D-Glucose 1-phosphate; dTDP-glucose; dTDP-4-amino-4,6-dideoxy-D-glucose; Acarbose; dTDP-4-oxo-6-deoxy-D-glucose; Validamycin A; 2-epi-5-epi-Valiolone; 2-epi-5-epi-Valiolone 7-phosphate; 5-epi-Valiolone 7-phosphate; 5-epi-Valiolone; 2-Keto-5-epi-valiolone; Valienone; Valienone 7-phosphate; Salbostatin; Cetoniacytone A; Validoxylamine A; alpha-D-Sedoheptulopyranose 7-phosphate; Acarbose 7IV-phosphate; 5-epi-Valiolol 7-phosphate; 1-epi-Valienol 7-phosphate; 1,7-Diphospho-1-epi-valienol; NDP-1-epi-valienol 7-phosphate; dTDP-acarviose-7-phosphate; 1-epi-Valienol 1-phosphate; NDP-1-epi-valienol; Salbostatin 6'-phosphate; Validamine 7-phosphate; Validone 7-phosphate; Validoxylamine A 7'-phosphate; 2-Amino-5-epi-valiolone; 2-Aminovalienone; Cetoniacytone B; Validamycin B; Valienol 1-phosphate; GDP-valienol; Valienol 7-phosphate

## Related pathways
* Pentose phosphate pathway; Amino sugar and nucleotide sugar metabolism
